Prevotella_sp._TF2-5_[PrespTF25_FD]-draft (thh32/MiMiC2): linamarin degradation
Organism: Prevotella sp.
14 reactions and 5 genes.

- H2O + CELB -> 2 beta-D-Glucose in the cytosol. cellobiose glucohydrolase (EC 3.2.1.21), encoded by scaffold00001_370966_368789 or scaffold00002_426495_424453 or scaffold00003_119998_117863 or scaffold00007_116898_114727 or scaffold00008_36095_38044.
- H2O + CELB -> 2 D-Glucose in the cytosol. cellobiose glucohydrolase (EC 3.2.1.21), encoded by scaffold00001_370966_368789 or scaffold00002_426495_424453 or scaffold00003_119998_117863 or scaffold00007_116898_114727 or scaffold00008_36095_38044.
- H2O + alpha-Methyl-D-glucoside <-> D-Glucose + Methanol in the cytosol. beta-glucosidase (methyl-alpha-D-glucoside) (EC 3.2.1.21), encoded by scaffold00001_370966_368789 or scaffold00002_426495_424453 or scaffold00003_119998_117863 or scaffold00007_116898_114727 or scaffold00008_36095_38044.
- H2O + beta-Methylglucoside <-> D-Glucose + Methanol in the cytosol. beta-glucosidase (EC 3.2.1.21), encoded by scaffold00001_370966_368789 or scaffold00002_426495_424453 or scaffold00003_119998_117863 or scaffold00007_116898_114727 or scaffold00008_36095_38044.
- H2O + beta-D-Glucosyl-2-coumarinate -> D-Glucose + 2-Coumarinate in the cytosol. beta-D-Glucosyl-2-coumarinate glucohydrolase (EC 3.2.1.21), encoded by scaffold00001_370966_368789 or scaffold00002_426495_424453 or scaffold00003_119998_117863 or scaffold00007_116898_114727 or scaffold00008_36095_38044.
- H2O + D-Glucoside -> D-Glucose + ROH in the cytosol. D-Glucoside glucohydrolase (EC 3.2.1.21), encoded by scaffold00001_370966_368789 or scaffold00002_426495_424453 or scaffold00003_119998_117863 or scaffold00007_116898_114727 or scaffold00008_36095_38044.
- H2O + Cyanoglycoside -> D-Glucose + Cyanohydrin in the cytosol. Cyanoglycoside glucohydrolase (EC 3.2.1.21), encoded by scaffold00001_370966_368789 or scaffold00002_426495_424453 or scaffold00003_119998_117863 or scaffold00007_116898_114727 or scaffold00008_36095_38044.
- H2O + beta-Cellobiose -> 2 beta-D-Glucose in the cytosol. cellobiose glucohydrolase (EC 3.2.1.21), encoded by scaffold00001_370966_368789 or scaffold00002_426495_424453 or scaffold00003_119998_117863 or scaffold00007_116898_114727 or scaffold00008_36095_38044.
- H2O + alpha-Cellobiose -> 2 ALPHA-D-GLUCOSE in the cytosol. cellobiose glucohydrolase (EC 3.2.1.21), encoded by scaffold00001_370966_368789 or scaffold00002_426495_424453 or scaffold00003_119998_117863 or scaffold00007_116898_114727 or scaffold00008_36095_38044.
- H2O + Cyanoglycoside -> beta-D-Glucose + Cyanohydrin in the cytosol. Cyanoglycoside glucohydrolase (EC 3.2.1.21), encoded by scaffold00001_370966_368789 or scaffold00002_426495_424453 or scaffold00003_119998_117863 or scaffold00007_116898_114727 or scaffold00008_36095_38044.
- H2O + Cyanoglycoside -> Cyanohydrin + ALPHA-D-GLUCOSE in the cytosol. Cyanoglycoside glucohydrolase (EC 3.2.1.21), encoded by scaffold00001_370966_368789 or scaffold00002_426495_424453 or scaffold00003_119998_117863 or scaffold00007_116898_114727 or scaffold00008_36095_38044.
- H2O + beta-D-Glucosyl-2-coumarinate -> beta-D-Glucose + 2-Coumarinate in the cytosol. beta-D-Glucosyl-2-coumarinate glucohydrolase (EC 3.2.1.21), encoded by scaffold00001_370966_368789 or scaffold00002_426495_424453 or scaffold00003_119998_117863 or scaffold00007_116898_114727 or scaffold00008_36095_38044.
- H2O + beta-D-Glucosyl-2-coumarinate -> 2-Coumarinate + ALPHA-D-GLUCOSE in the cytosol. beta-D-Glucosyl-2-coumarinate glucohydrolase (EC 3.2.1.21), encoded by scaffold00001_370966_368789 or scaffold00002_426495_424453 or scaffold00003_119998_117863 or scaffold00007_116898_114727 or scaffold00008_36095_38044.
- H2O + Cellulose -> beta-D-Glucose in the cytosol. 1,4-beta-D-Glucan glucohydrolase (EC 3.2.1.21), encoded by scaffold00001_370966_368789 or scaffold00002_426495_424453 or scaffold00003_119998_117863 or scaffold00007_116898_114727 or scaffold00008_36095_38044.